Metabolic pathways - Aeromonas hydrophila AH10 (part 2 of 9)
KEGG pathway ahi01100
Organism: Aeromonas hydrophila AH10 (Prokaryotes > Bacteria > other Gammaproteobacteria > Aeromonas)
Derived from the reference map by orthology, which does not show that the pathway is active here.

[Valine/isoleucine biosynthesis, pyruvate => valine / 2-oxobutanoate => isoleucine (module M00019, complete in this genome)]
1) Pyruvate <=> (S)-2-Acetolactate. (S)-2-Acetolactate + CO2 <=> 2 Pyruvate (R00226, EC 2.2.1.6). Catalysed by acetolactate synthase I/II/III large subunit: VU14_00835, VU14_17055, VU14_18075; acetolactate synthase I/III small subunit: ilvH (VU14_18070); acetolactate synthase II small subunit: VU14_00840.
2) (S)-2-Acetolactate <=> 3-Hydroxy-3-methyl-2-oxobutanoic acid (R05071, EC 1.1.1.86). Catalysed by ketol-acid reductoisomerase: VU14_21705.
3) 3-Hydroxy-3-methyl-2-oxobutanoic acid => (R)-2,3-Dihydroxy-3-methylbutanoate. (R)-2,3-Dihydroxy-3-methylbutanoate + NADP+ <=> 3-Hydroxy-3-methyl-2-oxobutanoic acid + NADPH + H+ (R04440, EC 1.1.1.86). Catalysed by ketol-acid reductoisomerase: VU14_21705.
Alternative to steps 2-3: (S)-2-Acetolactate => (R)-2,3-Dihydroxy-3-methylbutanoate. (R)-2,3-Dihydroxy-3-methylbutanoate + NADP+ <=> (S)-2-Acetolactate + NADPH + H+ (R04439, EC 1.1.1.86). Catalysed by ketol-acid reductoisomerase: VU14_21705.
4) (R)-2,3-Dihydroxy-3-methylbutanoate <=> 3-Methyl-2-oxobutanoic acid. (R)-2,3-Dihydroxy-3-methylbutanoate <=> 3-Methyl-2-oxobutanoic acid + H2O (R04441, EC 4.2.1.9). Catalysed by dihydroxy-acid dehydratase: VU14_00850.
5) 3-Methyl-2-oxobutanoic acid <=> L-Valine. L-Valine + 2-Oxoglutarate <=> 3-Methyl-2-oxobutanoic acid + L-Glutamate (R01214, EC 2.6.1.42). Catalysed by branched-chain amino acid aminotransferase: VU14_00845.
6) New starting compound: 2-Oxobutanoate <=> (S)-2-Aceto-2-hydroxybutanoate. Pyruvate + 2-Oxobutanoate <=> (S)-2-Aceto-2-hydroxybutanoate + CO2 (R08648, EC 2.2.1.6). Catalysed by acetolactate synthase I/II/III large subunit: VU14_00835, VU14_17055, VU14_18075; acetolactate synthase I/III small subunit: ilvH; acetolactate synthase II small subunit: VU14_00840.
7) (S)-2-Aceto-2-hydroxybutanoate <=> (R)-3-Hydroxy-3-methyl-2-oxopentanoate (R05069, EC 1.1.1.86). Catalysed by ketol-acid reductoisomerase: VU14_21705.
8) (R)-3-Hydroxy-3-methyl-2-oxopentanoate => (R)-2,3-Dihydroxy-3-methylpentanoate. (R)-2,3-Dihydroxy-3-methylpentanoate + NADP+ <=> (R)-3-Hydroxy-3-methyl-2-oxopentanoate + NADPH + H+ (R05068, EC 1.1.1.86). Catalysed by ketol-acid reductoisomerase: VU14_21705.
9) (R)-2,3-Dihydroxy-3-methylpentanoate <=> (S)-3-Methyl-2-oxopentanoic acid. (R)-2,3-Dihydroxy-3-methylpentanoate <=> (S)-3-Methyl-2-oxopentanoic acid + H2O (R05070, EC 4.2.1.9). Catalysed by dihydroxy-acid dehydratase: VU14_00850.
10) (S)-3-Methyl-2-oxopentanoic acid <=> L-Isoleucine. L-Isoleucine + 2-Oxoglutarate <=> (S)-3-Methyl-2-oxopentanoic acid + L-Glutamate (R02199, EC 2.6.1.42). Catalysed by branched-chain amino acid aminotransferase: VU14_00845.

[Glycolysis (Embden-Meyerhof pathway), glucose => pyruvate (module M00001, complete in this genome)]
1) alpha-D-Glucose <=> alpha-D-Glucose 6-phosphate. ATP + alpha-D-Glucose <=> ADP + alpha-D-Glucose 6-phosphate (R01786, EC 2.7.1.2). Catalysed by glucokinase: glk (VU14_15760). Alternatively: Polyphosphate + alpha-D-Glucose <=> Polyphosphate + alpha-D-Glucose 6-phosphate (R02189, EC 2.7.1.63). Catalysed by polyphosphate glucokinase: VU14_17930.
2) alpha-D-Glucose 6-phosphate <=> D-Fructose 6-phosphate (R13199, EC 5.3.1.9). Catalysed by glucose-6-phosphate isomerase: pgi (VU14_21700); glucose-6-phosphate isomerase, archaeal: VU14_11765.
3) D-Fructose 6-phosphate <=> D-Fructose 1,6-bisphosphate. ATP + D-Fructose 6-phosphate <=> ADP + D-Fructose 1,6-bisphosphate (R00756, EC 2.7.1.11). Catalysed by 6-phosphofructokinase 1: VU14_11960.
4) D-Fructose 1,6-bisphosphate <=> Glycerone phosphate + D-Glyceraldehyde 3-phosphate (R01068, EC 4.1.2.13). Catalysed by fructose-bisphosphate aldolase, class II: VU14_18590.
5) Glycerone phosphate <=> D-Glyceraldehyde 3-phosphate. D-Glyceraldehyde 3-phosphate <=> Glycerone phosphate (R01015, EC 5.3.1.1). Catalysed by triosephosphate isomerase (TIM): VU14_05125, VU14_11955.
6) D-Glyceraldehyde 3-phosphate <=> 3-Phospho-D-glyceroyl phosphate. D-Glyceraldehyde 3-phosphate + Orthophosphate + NAD+ <=> 3-Phospho-D-glyceroyl phosphate + NADH + H+ (R01061, EC 1.2.1.12). Catalysed by glyceraldehyde 3-phosphate dehydrogenase (phosphorylating): VU14_03605, VU14_04850.
7) 3-Phospho-D-glyceroyl phosphate <=> 3-Phospho-D-glycerate. ATP + 3-Phospho-D-glycerate <=> ADP + 3-Phospho-D-glyceroyl phosphate (R01512, EC 2.7.2.3). Catalysed by phosphoglycerate kinase: VU14_18595.
8) 3-Phospho-D-glycerate <=> 2-Phospho-D-glycerate. 2-Phospho-D-glycerate <=> 3-Phospho-D-glycerate (R01518, EC 5.4.2.12). Catalysed by 2,3-bisphosphoglycerate-independent phosphoglycerate mutase: VU14_21020.
9) 2-Phospho-D-glycerate <=> Phosphoenolpyruvate. 2-Phospho-D-glycerate <=> Phosphoenolpyruvate + H2O (R00658, EC 4.2.1.11). Catalysed by enolase 1/2/3: eno (VU14_18395).
10) Phosphoenolpyruvate <=> Pyruvate. ATP + Pyruvate <=> ADP + Phosphoenolpyruvate (R00200, EC 2.7.1.40). Catalysed by pyruvate kinase: VU14_00355, VU14_06395, VU14_15770.

[Heme biosynthesis, plants and bacteria, glutamate => heme (module M00121, complete in this genome)]
1) L-Glutamate <=> L-Glutamyl-tRNA(Glu). tRNA(Glu) + L-Glutamate + ATP <=> L-Glutamyl-tRNA(Glu) + Diphosphate + AMP (R05578, EC 6.1.1.17). Catalysed by glutamyl-tRNA synthetase: VU14_04470.
2) L-Glutamyl-tRNA(Glu) <=> (S)-4-Amino-5-oxopentanoate. L-Glutamyl-tRNA(Glu) + NADPH + H+ <=> (S)-4-Amino-5-oxopentanoate + tRNA(Glu) + NADP+ (R04109, EC 1.2.1.70). Catalysed by glutamyl-tRNA reductase: hemA (VU14_05905).
3) (S)-4-Amino-5-oxopentanoate <=> 5-Aminolevulinate. 5-Aminolevulinate <=> (S)-4-Amino-5-oxopentanoate (R02272, EC 5.4.3.8). Catalysed by glutamate-1-semialdehyde 2,1-aminomutase: VU14_04090, VU14_14040.
4) 5-Aminolevulinate <=> Porphobilinogen. 2 5-Aminolevulinate <=> Porphobilinogen + 2 H2O (R00036, EC 4.2.1.24). Catalysed by porphobilinogen synthase: VU14_22030.
5) Porphobilinogen <=> Hydroxymethylbilane. 4 Porphobilinogen + H2O <=> Hydroxymethylbilane + 4 Ammonia (R00084, EC 2.5.1.61). Catalysed by hydroxymethylbilane synthase: VU14_20135.
6) Hydroxymethylbilane <=> Uroporphyrinogen III. Hydroxymethylbilane <=> Uroporphyrinogen III + H2O (R03165, EC 4.2.1.75). Catalysed by uroporphyrinogen-III synthase: VU14_20140.
7) Uroporphyrinogen III <=> Coproporphyrinogen III. Uroporphyrinogen III <=> Coproporphyrinogen III + 4 CO2 (R03197, EC 4.1.1.37). Catalysed by uroporphyrinogen decarboxylase: hemE (VU14_18610).
8) Coproporphyrinogen III <=> Protoporphyrinogen IX. Coproporphyrinogen III + Oxygen <=> Protoporphyrinogen IX + 2 CO2 + 2 H2O (R03220, EC 1.3.3.3). Catalysed by coproporphyrinogen III oxidase: VU14_21165. Alternatively: Coproporphyrinogen III + 2 S-Adenosyl-L-methionine <=> Protoporphyrinogen IX + 2 CO2 + 2 L-Methionine + 2 5'-Deoxyadenosine (R06895, EC 1.3.98.3). Catalysed by oxygen-independent coproporphyrinogen III oxidase: VU14_21130.
9) Protoporphyrinogen IX <=> Protoporphyrin. Protoporphyrinogen IX + 3 Quinone <=> Protoporphyrin + 3 Hydroquinone (R09489, EC 1.3.5.3). Catalysed by menaquinone-dependent protoporphyrinogen oxidase: VU14_21750.
10) Protoporphyrin <=> Heme. Protoporphyrin + Fe2+ <=> Heme + 2 H+ (R00310, EC 4.98.1.1). Catalysed by protoporphyrin/coproporphyrin ferrochelatase: VU14_09375.

[Histidine biosynthesis, PRPP => histidine (module M00026, complete in this genome)]
1) 5-Phospho-alpha-D-ribose 1-diphosphate <=> 1-(5-Phospho-D-ribosyl)-ATP. 1-(5-Phospho-D-ribosyl)-ATP + Diphosphate <=> ATP + 5-Phospho-alpha-D-ribose 1-diphosphate (R01071, EC 2.4.2.17). Catalysed by ATP phosphoribosyltransferase: hisG (VU14_10365).
2) 1-(5-Phospho-D-ribosyl)-ATP <=> Phosphoribosyl-AMP. 1-(5-Phospho-D-ribosyl)-ATP + H2O <=> Phosphoribosyl-AMP + Diphosphate (R04035, EC 3.6.1.31). Catalysed by phosphoribosyl-AMP cyclohydrolase / phosphoribosyl-ATP pyrophosphohydrolase: VU14_10315.
3) Phosphoribosyl-AMP <=> 5-(5-Phospho-D-ribosylaminoformimino)-1-(5-phosphoribosyl)-imidazole-4-carboxamide. Phosphoribosyl-AMP + H2O <=> 5-(5-Phospho-D-ribosylaminoformimino)-1-(5-phosphoribosyl)-imidazole-4-carboxamide (R04037, EC 3.5.4.19). Catalysed by phosphoribosyl-AMP cyclohydrolase / phosphoribosyl-ATP pyrophosphohydrolase: VU14_10315.
4) 5-(5-Phospho-D-ribosylaminoformimino)-1-(5-phosphoribosyl)-imidazole-4-carboxamide <=> N-(5'-Phospho-D-1'-ribulosylformimino)-5-amino-1-(5''-phospho-D-ribosyl)-4-imidazolecarboxamide (R04640, EC 5.3.1.16). Catalysed by phosphoribosylformimino-5-aminoimidazole carboxamide ribotide isomerase: VU14_10340.
5) N-(5'-Phospho-D-1'-ribulosylformimino)-5-amino-1-(5''-phospho-D-ribosyl)-4-imidazolecarboxamide <=> D-erythro-1-(Imidazol-4-yl)glycerol 3-phosphate. N-(5'-Phospho-D-1'-ribulosylformimino)-5-amino-1-(5''-phospho-D-ribosyl)-4-imidazolecarboxamide + L-Glutamine <=> D-erythro-1-(Imidazol-4-yl)glycerol 3-phosphate + 1-(5'-Phosphoribosyl)-5-amino-4-imidazolecarboxamide + L-Glutamate (R04558, EC 4.3.2.10). Catalysed by imidazole glycerol-phosphate synthase subunit HisF: VU14_10320; imidazole glycerol-phosphate synthase subunit HisH: VU14_10345.
6) D-erythro-1-(Imidazol-4-yl)glycerol 3-phosphate <=> 3-(Imidazol-4-yl)-2-oxopropyl phosphate. D-erythro-1-(Imidazol-4-yl)glycerol 3-phosphate <=> 3-(Imidazol-4-yl)-2-oxopropyl phosphate + H2O (R03457, EC 4.2.1.19). Catalysed by imidazoleglycerol-phosphate dehydratase / histidinol-phosphatase: VU14_10350.
7) 3-(Imidazol-4-yl)-2-oxopropyl phosphate <=> L-Histidinol phosphate. L-Histidinol phosphate + 2-Oxoglutarate <=> 3-(Imidazol-4-yl)-2-oxopropyl phosphate + L-Glutamate (R03243, EC 2.6.1.9). Catalysed by histidinol-phosphate aminotransferase: VU14_10355.
8) L-Histidinol phosphate <=> L-Histidinol. L-Histidinol phosphate + H2O <=> L-Histidinol + Orthophosphate (R03013, EC 3.1.3.15). Catalysed by imidazoleglycerol-phosphate dehydratase / histidinol-phosphatase: VU14_10350; histidinol-phosphatase: VU14_01715.
9) L-Histidinol <=> L-Histidinal. L-Histidinol + NAD+ <=> L-Histidinal + NADH + H+ (R03012, EC 1.1.1.23). Catalysed by histidinol dehydrogenase: hisD (VU14_10360).
10) L-Histidinal <=> L-Histidine. L-Histidinal + H2O + NAD+ <=> L-Histidine + NADH + H+ (R01163, EC 1.1.1.23). Catalysed by histidinol dehydrogenase: hisD.

[Lysine biosynthesis, succinyl-DAP pathway, aspartate => lysine (module M00016, complete in this genome)]
1) L-Aspartate <=> 4-Phospho-L-aspartate. ATP + L-Aspartate <=> ADP + 4-Phospho-L-aspartate (R00480, EC 2.7.2.4). Catalysed by aspartate kinase: VU14_03130, VU14_08880; bifunctional aspartokinase / homoserine dehydrogenase 1: thrA (VU14_06570); bifunctional aspartokinase / homoserine dehydrogenase 2: VU14_19545.
2) 4-Phospho-L-aspartate <=> L-Aspartate 4-semialdehyde. L-Aspartate 4-semialdehyde + Orthophosphate + NADP+ <=> 4-Phospho-L-aspartate + NADPH + H+ (R02291, EC 1.2.1.11). Catalysed by aspartate-semialdehyde dehydrogenase: VU14_08340, VU14_12505.
3) L-Aspartate 4-semialdehyde <=> (2S,4S)-4-Hydroxy-2,3,4,5-tetrahydrodipicolinate. L-Aspartate 4-semialdehyde + Pyruvate <=> (2S,4S)-4-Hydroxy-2,3,4,5-tetrahydrodipicolinate + H2O (R10147, EC 4.3.3.7). Catalysed by 4-hydroxy-tetrahydrodipicolinate synthase: VU14_02695, VU14_18035.
4) (2S,4S)-4-Hydroxy-2,3,4,5-tetrahydrodipicolinate <=> 2,3,4,5-Tetrahydrodipicolinate. 2,3,4,5-Tetrahydrodipicolinate + NAD+ + H2O <=> (2S,4S)-4-Hydroxy-2,3,4,5-tetrahydrodipicolinate + NADH + H+ (R04198, EC 1.17.1.8). Catalysed by 4-hydroxy-tetrahydrodipicolinate reductase: VU14_08105. Alternatively: 2,3,4,5-Tetrahydrodipicolinate + NADP+ + H2O <=> (2S,4S)-4-Hydroxy-2,3,4,5-tetrahydrodipicolinate + NADPH + H+ (R04199, EC 1.17.1.8). Catalysed by 4-hydroxy-tetrahydrodipicolinate reductase: VU14_08105.
5) 2,3,4,5-Tetrahydrodipicolinate <=> N-Succinyl-2-L-amino-6-oxoheptanedioate. Succinyl-CoA + 2,3,4,5-Tetrahydrodipicolinate + H2O <=> CoA + N-Succinyl-2-L-amino-6-oxoheptanedioate (R04365, EC 2.3.1.117). Catalysed by 2,3,4,5-tetrahydropyridine-2,6-dicarboxylate N-succinyltransferase: dapD (VU14_16825).
6) N-Succinyl-2-L-amino-6-oxoheptanedioate <=> N-Succinyl-LL-2,6-diaminoheptanedioate. N-Succinyl-LL-2,6-diaminoheptanedioate + 2-Oxoglutarate <=> N-Succinyl-2-L-amino-6-oxoheptanedioate + L-Glutamate (R04475, EC 2.6.1.17). Catalysed by acetylornithine/N-succinyldiaminopimelate aminotransferase: VU14_05755.
7) N-Succinyl-LL-2,6-diaminoheptanedioate <=> LL-2,6-Diaminoheptanedioate. N-Succinyl-LL-2,6-diaminoheptanedioate + H2O <=> Succinate + LL-2,6-Diaminoheptanedioate (R02734, EC 3.5.1.18). Catalysed by succinyl-diaminopimelate desuccinylase: VU14_15210.
8) LL-2,6-Diaminoheptanedioate <=> meso-2,6-Diaminoheptanedioate (R02735, EC 5.1.1.7). Catalysed by diaminopimelate epimerase: dapF (VU14_20110).
9) meso-2,6-Diaminoheptanedioate <=> L-Lysine. meso-2,6-Diaminoheptanedioate <=> L-Lysine + CO2 (R00451, EC 4.1.1.20). Catalysed by diaminopimelate decarboxylase: VU14_20115.

[Methionine biosynthesis, aspartate => homoserine => methionine (module M00017, complete in this genome)]
1) L-Aspartate <=> 4-Phospho-L-aspartate. Reaction R00480 (VU14_03130, VU14_08880, thrA, VU14_19545), as in step 1 of module M00016.
2) 4-Phospho-L-aspartate <=> L-Aspartate 4-semialdehyde. Reaction R02291 (VU14_08340, VU14_12505), as in step 2 of module M00016.
3) L-Aspartate 4-semialdehyde <=> L-Homoserine. L-Homoserine + NAD+ <=> L-Aspartate 4-semialdehyde + NADH + H+ (R01773, EC 1.1.1.3). Catalysed by bifunctional aspartokinase / homoserine dehydrogenase 1: thrA; bifunctional aspartokinase / homoserine dehydrogenase 2: VU14_19545. Alternatively: L-Homoserine + NADP+ <=> L-Aspartate 4-semialdehyde + NADPH + H+ (R01775, EC 1.1.1.3). Catalysed by bifunctional aspartokinase / homoserine dehydrogenase 1: thrA; bifunctional aspartokinase / homoserine dehydrogenase 2: VU14_19545.
4) L-Homoserine <=> O-Succinyl-L-homoserine. Succinyl-CoA + L-Homoserine <=> CoA + O-Succinyl-L-homoserine (R01777, EC 2.3.1.46). Catalysed by homoserine O-succinyltransferase/O-acetyltransferase: VU14_20035.
5) O-Succinyl-L-homoserine <=> L-Cystathionine. O-Succinyl-L-homoserine + L-Cysteine <=> L-Cystathionine + Succinate (R03260, EC 2.5.1.48). Catalysed by cystathionine gamma-synthase: VU14_19550.
6) From the product of step 3: L-Homoserine <=> O-Phospho-L-homoserine. ATP + L-Homoserine <=> ADP + O-Phospho-L-homoserine (R01771, EC 2.7.1.39). Catalysed by homoserine kinase: VU14_06575.
7) O-Phospho-L-homoserine <=> L-Cystathionine. Reaction R13363. No gene is listed for this step.
8) L-Cystathionine <=> L-Homocysteine. L-Cystathionine + H2O <=> L-Homocysteine + Ammonia + Pyruvate (R01286, EC 4.4.1.13). Catalysed by cysteine-S-conjugate beta-lyase: VU14_06120, VU14_15365.
9) L-Homocysteine <=> L-Methionine. 5-Methyltetrahydrofolate + L-Homocysteine <=> Tetrahydrofolate + L-Methionine (R00946, EC 2.1.1.13). Catalysed by 5-methyltetrahydrofolate--homocysteine methyltransferase: VU14_20330. Alternatively: 5-Methyltetrahydropteroyltri-L-glutamate + L-Homocysteine <=> Tetrahydropteroyltri-L-glutamate + L-Methionine (R04405, EC 2.1.1.14). Catalysed by 5-methyltetrahydropteroyltriglutamate--homocysteine methyltransferase: VU14_12450.

[Riboflavin biosynthesis, plants and bacteria, GTP => riboflavin/FMN/FAD (module M00125, complete in this genome)]
1) GTP <=> 2,5-Diamino-6-(5-phospho-D-ribosylamino)pyrimidin-4(3H)-one. GTP + 4 H2O <=> Formate + 2,5-Diamino-6-(5-phospho-D-ribosylamino)pyrimidin-4(3H)-one + 2 Orthophosphate (R00425, EC 3.5.4.25). Catalysed by GTP cyclohydrolase II: VU14_13515; 3,4-dihydroxy 2-butanone 4-phosphate synthase / GTP cyclohydrolase II: VU14_05020.
2) 2,5-Diamino-6-(5-phospho-D-ribosylamino)pyrimidin-4(3H)-one <=> 5-Amino-6-(5'-phosphoribosylamino)uracil. 2,5-Diamino-6-(5-phospho-D-ribosylamino)pyrimidin-4(3H)-one + H2O <=> 5-Amino-6-(5'-phosphoribosylamino)uracil + Ammonia (R03459, EC 3.5.4.26). Catalysed by diaminohydroxyphosphoribosylaminopyrimidine deaminase / 5-amino-6-(5-phosphoribosylamino)uracil reductase: ribD (VU14_05010).
3) 5-Amino-6-(5'-phosphoribosylamino)uracil <=> 5-Amino-6-(5'-phospho-D-ribitylamino)uracil. 5-Amino-6-(5'-phospho-D-ribitylamino)uracil + NADP+ <=> 5-Amino-6-(5'-phosphoribosylamino)uracil + NADPH + H+ (R03458, EC 1.1.1.193). Catalysed by diaminohydroxyphosphoribosylaminopyrimidine deaminase / 5-amino-6-(5-phosphoribosylamino)uracil reductase: ribD.
4) 5-Amino-6-(5'-phospho-D-ribitylamino)uracil <=> 5-Amino-6-(1-D-ribitylamino)uracil. 5-Amino-6-(5'-phospho-D-ribitylamino)uracil + H2O <=> 5-Amino-6-(1-D-ribitylamino)uracil + Orthophosphate (R07280, EC 3.1.3.104). Catalysed by FMN hydrolase / 5-amino-6-(5-phospho-D-ribitylamino)uracil phosphatase: VU14_20095.
5) New starting compound: D-Ribulose 5-phosphate <=> L-3,4-Dihydroxybutan-2-one 4-phosphate. D-Ribulose 5-phosphate <=> L-3,4-Dihydroxybutan-2-one 4-phosphate + Formate (R07281, EC 4.1.99.12). Catalysed by 3,4-dihydroxy 2-butanone 4-phosphate synthase: VU14_16145; 3,4-dihydroxy 2-butanone 4-phosphate synthase / GTP cyclohydrolase II: VU14_05020.
6) 5-Amino-6-(1-D-ribitylamino)uracil + L-3,4-Dihydroxybutan-2-one 4-phosphate <=> 6,7-Dimethyl-8-(D-ribityl)lumazine. 5-Amino-6-(1-D-ribitylamino)uracil + L-3,4-Dihydroxybutan-2-one 4-phosphate <=> 6,7-Dimethyl-8-(D-ribityl)lumazine + 2 H2O + Orthophosphate (R04457, EC 2.5.1.78). Catalysed by 6,7-dimethyl-8-ribityllumazine synthase: ribH (VU14_05025).
7) 6,7-Dimethyl-8-(D-ribityl)lumazine <=> Riboflavin. 2 6,7-Dimethyl-8-(D-ribityl)lumazine <=> Riboflavin + 5-Amino-6-(1-D-ribitylamino)uracil (R00066, EC 2.5.1.9). Catalysed by riboflavin synthase: VU14_05015, VU14_09980.
8) Riboflavin <=> FMN. ATP + Riboflavin <=> ADP + FMN (R00549, EC 2.7.1.26). Catalysed by riboflavin kinase / FMN adenylyltransferase: VU14_19055.
9) FMN <=> FAD. ATP + FMN <=> Diphosphate + FAD (R00161, EC 2.7.7.2). Catalysed by riboflavin kinase / FMN adenylyltransferase: VU14_19055.

[Leucine degradation, leucine => acetoacetate + acetyl-CoA (module M00036, complete in this genome)]
1) L-Leucine <=> 4-Methyl-2-oxopentanoate. L-Leucine + 2-Oxoglutarate <=> 4-Methyl-2-oxopentanoate + L-Glutamate (R01090, EC 2.6.1.42). Catalysed by branched-chain amino acid aminotransferase: VU14_00845.
2) 4-Methyl-2-oxopentanoate + Enzyme N6-(lipoyl)lysine => [Dihydrolipoyllysine-residue (2-methylpropanoyl)transferase] S-(3-methylbutanoyl)dihydrolipoyllysine. 4-Methyl-2-oxopentanoate + Thiamin diphosphate <=> 3-Methyl-1-hydroxybutyl-ThPP + CO2 (R07601, EC 1.2.4.4). Catalysed by 2-oxoisovalerate dehydrogenase E1 component subunit alpha: VU14_07385; 2-oxoisovalerate dehydrogenase E1 component subunit beta: VU14_07390. Then: 3-Methyl-1-hydroxybutyl-ThPP + Enzyme N6-(lipoyl)lysine <=> [Dihydrolipoyllysine-residue (2-methylpropanoyl)transferase] S-(3-methylbutanoyl)dihydrolipoyllysine + Thiamin diphosphate (R07602, EC 1.2.4.4). Catalysed by 2-oxoisovalerate dehydrogenase E1 component subunit alpha: VU14_07385; 2-oxoisovalerate dehydrogenase E1 component subunit beta: VU14_07390.
3) [Dihydrolipoyllysine-residue (2-methylpropanoyl)transferase] S-(3-methylbutanoyl)dihydrolipoyllysine <=> 3-Methylbutanoyl-CoA + Enzyme N6-(dihydrolipoyl)lysine. 3-Methylbutanoyl-CoA + Enzyme N6-(dihydrolipoyl)lysine <=> CoA + [Dihydrolipoyllysine-residue (2-methylpropanoyl)transferase] S-(3-methylbutanoyl)dihydrolipoyllysine (R04097, EC 2.3.1.168). Catalysed by 2-oxoisovalerate dehydrogenase E2 component (dihydrolipoyl transacylase): VU14_07395.
4) Enzyme N6-(dihydrolipoyl)lysine <=> Enzyme N6-(lipoyl)lysine. Reaction R07618 (VU14_02395), as in step 6 of module M00009.
5) From the product of step 3: 3-Methylbutanoyl-CoA <=> 3-Methylcrotonyl-CoA. 3-Methylbutanoyl-CoA + FAD <=> 3-Methylcrotonyl-CoA + FADH2 (R04095, EC 1.3.8.4). Catalysed by isovaleryl-CoA dehydrogenase: VU14_09795.
6) 3-Methylcrotonyl-CoA <=> 3-Methylglutaconyl-CoA. ATP + 3-Methylcrotonyl-CoA + HCO3- <=> ADP + Orthophosphate + 3-Methylglutaconyl-CoA (R04138, EC 6.4.1.4). Catalysed by 3-methylcrotonyl-CoA carboxylase alpha subunit: VU14_09780; 3-methylcrotonyl-CoA carboxylase beta subunit: VU14_09790.
7) 3-Methylglutaconyl-CoA <=> (S)-3-Hydroxy-3-methylglutaryl-CoA. (S)-3-Hydroxy-3-methylglutaryl-CoA <=> 3-Methylglutaconyl-CoA + H2O (R02085, EC 4.2.1.18). Catalysed by methylglutaconyl-CoA hydratase: VU14_09785.
8) (S)-3-Hydroxy-3-methylglutaryl-CoA <=> Acetoacetate. (S)-3-Hydroxy-3-methylglutaryl-CoA <=> Acetyl-CoA + Acetoacetate (R01360, EC 4.1.3.4). Catalysed by hydroxymethylglutaryl-CoA lyase: VU14_09775.

[Menaquinone biosynthesis, chorismate (+ polyprenyl-PP) => menaquinol (module M00116, complete in this genome)]
1) Chorismate <=> Isochorismate (R01717, EC 5.4.4.2). Catalysed by isochorismate synthase: VU14_09420; menaquinone-specific isochorismate synthase: VU14_19835.
2) Isochorismate <=> 2-Succinyl-5-enolpyruvyl-6-hydroxy-3-cyclohexene-1-carboxylate. Isochorismate + 2-Oxoglutarate <=> 2-Succinyl-5-enolpyruvyl-6-hydroxy-3-cyclohexene-1-carboxylate + CO2 (R08165, EC 2.2.1.9). Catalysed by 2-succinyl-5-enolpyruvyl-6-hydroxy-3-cyclohexene-1-carboxylate synthase: VU14_19840.
3) 2-Succinyl-5-enolpyruvyl-6-hydroxy-3-cyclohexene-1-carboxylate <=> (1R,6R)-6-Hydroxy-2-succinylcyclohexa-2,4-diene-1-carboxylate. 2-Succinyl-5-enolpyruvyl-6-hydroxy-3-cyclohexene-1-carboxylate <=> (1R,6R)-6-Hydroxy-2-succinylcyclohexa-2,4-diene-1-carboxylate + Pyruvate (R08166, EC 4.2.99.20). Catalysed by 2-succinyl-6-hydroxy-2,4-cyclohexadiene-1-carboxylate synthase: VU14_19845.
4) (1R,6R)-6-Hydroxy-2-succinylcyclohexa-2,4-diene-1-carboxylate <=> 2-Succinylbenzoate. 2-Succinylbenzoate + H2O <=> (1R,6R)-6-Hydroxy-2-succinylcyclohexa-2,4-diene-1-carboxylate (R04031, EC 4.2.1.113). Catalysed by o-succinylbenzoate synthase: VU14_19855.
5) 2-Succinylbenzoate <=> 2-Succinylbenzoyl-CoA. ATP + 2-Succinylbenzoate + CoA <=> AMP + Diphosphate + 2-Succinylbenzoyl-CoA (R04030, EC 6.2.1.26). Catalysed by o-succinylbenzoate---CoA ligase: VU14_19860.
6) 2-Succinylbenzoyl-CoA <=> 1,4-Dihydroxy-2-naphthoyl-CoA. 2-Succinylbenzoyl-CoA <=> 1,4-Dihydroxy-2-naphthoyl-CoA + H2O (R07263, EC 4.1.3.36). Catalysed by naphthoate synthase: VU14_19850.
7) 1,4-Dihydroxy-2-naphthoyl-CoA <=> 1,4-Dihydroxy-2-naphthoate. 1,4-Dihydroxy-2-naphthoyl-CoA + H2O <=> 1,4-Dihydroxy-2-naphthoate + CoA (R07262, EC 3.1.2.28). Catalysed by 1,4-dihydroxy-2-naphthoyl-CoA hydrolase: VU14_08520.
8) 1,4-Dihydroxy-2-naphthoate + all-trans-Polyprenyl diphosphate <=> Demethylmenaquinol. all-trans-Polyprenyl diphosphate + 1,4-Dihydroxy-2-naphthoate <=> Demethylmenaquinol + Diphosphate + CO2 (R10757, EC 2.5.1.74). Catalysed by 1,4-dihydroxy-2-naphthoate polyprenyltransferase: VU14_19830.
9) Demethylmenaquinol <=> Menaquinol. Demethylmenaquinol + S-Adenosyl-L-methionine <=> Menaquinol + S-Adenosyl-L-homocysteine (R09736, EC 2.1.1.163). Catalysed by demethylmenaquinone methyltransferase / 2-methoxy-6-polyprenyl-1,4-benzoquinol methylase: ubiE (VU14_22065).

[Ubiquinone biosynthesis, prokaryotes, chorismate (+ polyprenyl-PP) => ubiquinol (module M00117, complete in this genome)]
1) Chorismate <=> 4-Hydroxybenzoate. 4-Hydroxybenzoate + Pyruvate <=> Chorismate (R01302, EC 4.1.3.40). Catalysed by chorismate lyase: VU14_21580.
2) 4-Hydroxybenzoate + all-trans-Polyprenyl diphosphate <=> 4-Hydroxy-3-polyprenylbenzoate. all-trans-Polyprenyl diphosphate + 4-Hydroxybenzoate <=> 4-Hydroxy-3-polyprenylbenzoate + Diphosphate (R05000, EC 2.5.1.39). Catalysed by 4-hydroxybenzoate polyprenyltransferase: ubiA (VU14_21575).
3) 4-Hydroxy-3-polyprenylbenzoate <=> 2-Polyprenylphenol. 2-Polyprenylphenol + CO2 <=> 4-Hydroxy-3-polyprenylbenzoate (R04985, EC 4.1.1.98). Catalysed by 4-hydroxy-3-polyprenylbenzoate decarboxylase: VU14_21980; flavin prenyltransferase: VU14_03945.
4) 2-Polyprenylphenol <=> 2-Polyprenyl-6-hydroxyphenol. 2-Polyprenylphenol + NADPH + H+ + Oxygen <=> 2-Polyprenyl-6-hydroxyphenol + NADP+ + H2O (R08768, EC 1.14.13.240). Catalysed by 2-polyprenylphenol 6-hydroxylase: VU14_13950.
5) 2-Polyprenyl-6-hydroxyphenol <=> 2-Polyprenyl-6-methoxyphenol. 2-Polyprenyl-6-hydroxyphenol + S-Adenosyl-L-methionine <=> 2-Polyprenyl-6-methoxyphenol + S-Adenosyl-L-homocysteine (R08769, EC 2.1.1.222). Catalysed by 2-polyprenyl-6-hydroxyphenyl methylase / 3-demethylubiquinone-9 3-methyltransferase: VU14_11695.
6) 2-Polyprenyl-6-methoxyphenol <=> 2-Methoxy-6-all-trans-polyprenyl-1,4-benzoquinol. 2-Polyprenyl-6-methoxyphenol + Oxygen <=> 2-Methoxy-6-all-trans-polyprenyl-1,4-benzoquinol + H2O (R12658, EC 1.14.13.-). Catalysed by 2-octaprenyl-6-methoxyphenol hydroxylase: VU14_13955.
7) 2-Methoxy-6-all-trans-polyprenyl-1,4-benzoquinol <=> 5-Methoxy-2-methyl-3-(all-trans-polyprenyl)benzene-1,4-diol. S-Adenosyl-L-methionine + 2-Methoxy-6-all-trans-polyprenyl-1,4-benzoquinol <=> S-Adenosyl-L-homocysteine + 5-Methoxy-2-methyl-3-(all-trans-polyprenyl)benzene-1,4-diol (R09737, EC 2.1.1.201). Catalysed by demethylmenaquinone methyltransferase / 2-methoxy-6-polyprenyl-1,4-benzoquinol methylase: ubiE.
8) 5-Methoxy-2-methyl-3-(all-trans-polyprenyl)benzene-1,4-diol <=> 3-Demethylubiquinol. 5-Methoxy-2-methyl-3-(all-trans-polyprenyl)benzene-1,4-diol + Reduced acceptor + Oxygen <=> 3-Demethylubiquinol + Acceptor + H2O (R12067, EC 1.14.99.60). Catalysed by 3-demethoxyubiquinol 3-hydroxylase: ubiF (VU14_05455).
9) 3-Demethylubiquinol <=> Ubiquinol. S-Adenosyl-L-methionine + 3-Demethylubiquinol <=> S-Adenosyl-L-homocysteine + Ubiquinol (R12657, EC 2.1.1.64). Catalysed by 2-polyprenyl-6-hydroxyphenyl methylase / 3-demethylubiquinone-9 3-methyltransferase: VU14_11695.

[Thiamine biosynthesis, prokaryotes, AIR (+ DXP/tyrosine) => TMP/TPP (module M00127, complete in this genome)]
1) Sulfur-carrier protein <=> Adenylyl-[sulfur-carrier protein]. Sulfur-carrier protein + ATP <=> Adenylyl-[sulfur-carrier protein] + Diphosphate (R07459, EC 2.7.7.73). Catalysed by sulfur carrier protein ThiS adenylyltransferase: VU14_20280.
2) Adenylyl-[sulfur-carrier protein] <=> Thiocarboxy-[sulfur-carrier protein]. [Enzyme]-S-sulfanylcysteine + Adenylyl-[sulfur-carrier protein] + Reduced acceptor <=> AMP + Thiocarboxy-[sulfur-carrier protein] + [Enzyme]-cysteine + Acceptor (R07461, EC 2.8.1.4). Catalysed by tRNA uracil 4-sulfurtransferase: VU14_14095.
3) New starting compound: L-Tyrosine <=> Iminoglycine. L-Tyrosine + S-Adenosyl-L-methionine + Reduced acceptor <=> Iminoglycine + 4-Cresol + 5'-Deoxyadenosine + L-Methionine + Acceptor (R10246, EC 4.1.99.19). Catalysed by 2-iminoacetate synthase: thiH (VU14_20265).
4) 1-Deoxy-D-xylulose 5-phosphate + Iminoglycine + Thiocarboxy-[sulfur-carrier protein] <=> 2-[(2R,5Z)-2-Carboxy-4-methylthiazol-5(2H)-ylidene]ethyl phosphate. 1-Deoxy-D-xylulose 5-phosphate + Iminoglycine + Thiocarboxy-[sulfur-carrier protein] <=> 2-[(2R,5Z)-2-Carboxy-4-methylthiazol-5(2H)-ylidene]ethyl phosphate + Sulfur-carrier protein + 2 H2O (R10247, EC 2.8.1.10). Catalysed by thiazole synthase: VU14_20270.
5) 2-[(2R,5Z)-2-Carboxy-4-methylthiazol-5(2H)-ylidene]ethyl phosphate <=> 2-(2-Carboxy-4-methylthiazol-5-yl)ethyl phosphate. Reaction R09977. No gene is listed for this step.
6) New starting compound: Aminoimidazole ribotide <=> 4-Amino-2-methyl-5-(phosphooxymethyl)pyrimidine. Aminoimidazole ribotide + S-Adenosyl-L-methionine <=> 4-Amino-2-methyl-5-(phosphooxymethyl)pyrimidine + 5'-Deoxyadenosine + L-Methionine + Formate + CO (R03472, EC 4.1.99.17). Catalysed by phosphomethylpyrimidine synthase: VU14_20290.
7) 4-Amino-2-methyl-5-(phosphooxymethyl)pyrimidine <=> 4-Amino-5-hydroxymethyl-2-methylpyrimidine diphosphate. ATP + 4-Amino-2-methyl-5-(phosphooxymethyl)pyrimidine <=> ADP + 4-Amino-5-hydroxymethyl-2-methylpyrimidine diphosphate (R04509, EC 2.7.4.7). Catalysed by hydroxymethylpyrimidine kinase / phosphomethylpyrimidine kinase / thiamine-phosphate diphosphorylase: VU14_20285.
8) 4-Amino-5-hydroxymethyl-2-methylpyrimidine diphosphate + 2-(2-Carboxy-4-methylthiazol-5-yl)ethyl phosphate <=> Thiamin monophosphate. 4-Amino-5-hydroxymethyl-2-methylpyrimidine diphosphate + 2-(2-Carboxy-4-methylthiazol-5-yl)ethyl phosphate <=> Thiamin monophosphate + Diphosphate + CO2 (R10712, EC 2.5.1.3). Catalysed by hydroxymethylpyrimidine kinase / phosphomethylpyrimidine kinase / thiamine-phosphate diphosphorylase: VU14_20285.
9) Thiamin monophosphate <=> Thiamin diphosphate. ATP + Thiamin monophosphate <=> ADP + Thiamin diphosphate (R00617, EC 2.7.4.16). Catalysed by thiamine-monophosphate kinase: VU14_05035.

[Deoxyribonucleotide biosynthesis, ADP/GDP/CDP/UDP => dATP/dGTP/dCTP/dUTP (module M00053, complete in this genome)]
1) ADP <=> dADP. dADP + Thioredoxin disulfide + H2O <=> Thioredoxin + ADP (R02017, EC 1.17.4.1). Catalysed by ribonucleoside-diphosphate reductase alpha chain: VU14_11705, VU14_18150; ribonucleoside-diphosphate reductase beta chain: VU14_11710.
